# Inactive pancreatic lipase-related protein 1 (gene PNLIPRP1, UniProt P54315, HMDBP00229); also called PL-RP1 (part 28 of 28)

Organism: Homo sapiens

## Associated metabolites
TG(20:5(5Z,8Z,11Z,14Z,17Z)/22:2(13Z,16Z)/20:5(5Z,8Z,11Z,14Z,17Z)); TG(20:5(5Z,8Z,11Z,14Z,17Z)/22:2(13Z,16Z)/22:5(7Z,10Z,13Z,16Z,19Z)); TG(20:5(5Z,8Z,11Z,14Z,17Z)/22:2(13Z,16Z)/22:6(4Z,7Z,10Z,13Z,16Z,19Z)); TG(20:5(5Z,8Z,11Z,14Z,17Z)/22:2(13Z,16Z)/O-18:0); TG(20:5(5Z,8Z,11Z,14Z,17Z)/22:4(7Z,10Z,13Z,16Z)/20:5(5Z,8Z,11Z,14Z,17Z)); TG(20:5(5Z,8Z,11Z,14Z,17Z)/22:4(7Z,10Z,13Z,16Z)/22:5(7Z,10Z,13Z,16Z,19Z)); TG(20:5(5Z,8Z,11Z,14Z,17Z)/22:4(7Z,10Z,13Z,16Z)/22:6(4Z,7Z,10Z,13Z,16Z,19Z)); TG(20:5(5Z,8Z,11Z,14Z,17Z)/22:4(7Z,10Z,13Z,16Z)/O-18:0); TG(20:5(5Z,8Z,11Z,14Z,17Z)/22:5(4Z,7Z,10Z,13Z,16Z)/20:5(5Z,8Z,11Z,14Z,17Z)); TG(20:5(5Z,8Z,11Z,14Z,17Z)/22:5(4Z,7Z,10Z,13Z,16Z)/22:5(7Z,10Z,13Z,16Z,19Z)); TG(20:5(5Z,8Z,11Z,14Z,17Z)/22:5(4Z,7Z,10Z,13Z,16Z)/22:6(4Z,7Z,10Z,13Z,16Z,19Z)); TG(20:5(5Z,8Z,11Z,14Z,17Z)/22:5(4Z,7Z,10Z,13Z,16Z)/O-18:0); TG(20:5(5Z,8Z,11Z,14Z,17Z)/18:3(9Z,12Z,15Z)/O-18:0); TG(20:5(5Z,8Z,11Z,14Z,17Z)/18:4(6Z,9Z,12Z,15Z)/20:5(5Z,8Z,11Z,14Z,17Z)); TG(20:5(5Z,8Z,11Z,14Z,17Z)/18:4(6Z,9Z,12Z,15Z)/22:5(7Z,10Z,13Z,16Z,19Z)); TG(20:5(5Z,8Z,11Z,14Z,17Z)/18:4(6Z,9Z,12Z,15Z)/22:6(4Z,7Z,10Z,13Z,16Z,19Z)); TG(20:5(5Z,8Z,11Z,14Z,17Z)/18:4(6Z,9Z,12Z,15Z)/O-18:0); TG(20:5(5Z,8Z,11Z,14Z,17Z)/20:4(8Z,11Z,14Z,17Z)/20:5(5Z,8Z,11Z,14Z,17Z)); TG(20:5(5Z,8Z,11Z,14Z,17Z)/20:4(8Z,11Z,14Z,17Z)/22:5(7Z,10Z,13Z,16Z,19Z)); TG(20:5(5Z,8Z,11Z,14Z,17Z)/20:4(8Z,11Z,14Z,17Z)/22:6(4Z,7Z,10Z,13Z,16Z,19Z)); TG(20:5(5Z,8Z,11Z,14Z,17Z)/20:4(8Z,11Z,14Z,17Z)/O-18:0); TG(20:5(5Z,8Z,11Z,14Z,17Z)/20:5(5Z,8Z,11Z,14Z,17Z)/20:5(5Z,8Z,11Z,14Z,17Z)); TG(20:5(5Z,8Z,11Z,14Z,17Z)/20:5(5Z,8Z,11Z,14Z,17Z)/22:5(7Z,10Z,13Z,16Z,19Z)); TG(20:5(5Z,8Z,11Z,14Z,17Z)/20:5(5Z,8Z,11Z,14Z,17Z)/22:6(4Z,7Z,10Z,13Z,16Z,19Z)); TG(20:5(5Z,8Z,11Z,14Z,17Z)/20:5(5Z,8Z,11Z,14Z,17Z)/O-18:0); TG(20:5(5Z,8Z,11Z,14Z,17Z)/22:5(7Z,10Z,13Z,16Z,19Z)/20:5(5Z,8Z,11Z,14Z,17Z)); TG(20:5(5Z,8Z,11Z,14Z,17Z)/22:5(7Z,10Z,13Z,16Z,19Z)/22:5(7Z,10Z,13Z,16Z,19Z)); TG(20:5(5Z,8Z,11Z,14Z,17Z)/22:5(7Z,10Z,13Z,16Z,19Z)/22:6(4Z,7Z,10Z,13Z,16Z,19Z)); TG(20:5(5Z,8Z,11Z,14Z,17Z)/22:5(7Z,10Z,13Z,16Z,19Z)/O-18:0); TG(20:5(5Z,8Z,11Z,14Z,17Z)/22:6(4Z,7Z,10Z,13Z,16Z,19Z)/20:5(5Z,8Z,11Z,14Z,17Z)); TG(20:5(5Z,8Z,11Z,14Z,17Z)/22:6(4Z,7Z,10Z,13Z,16Z,19Z)/22:5(7Z,10Z,13Z,16Z,19Z)); TG(20:5(5Z,8Z,11Z,14Z,17Z)/22:6(4Z,7Z,10Z,13Z,16Z,19Z)/22:6(4Z,7Z,10Z,13Z,16Z,19Z)); TG(20:5(5Z,8Z,11Z,14Z,17Z)/22:6(4Z,7Z,10Z,13Z,16Z,19Z)/O-18:0); TG(20:5(5Z,8Z,11Z,14Z,17Z)/O-18:0/20:5(5Z,8Z,11Z,14Z,17Z)); TG(20:5(5Z,8Z,11Z,14Z,17Z)/O-18:0/22:5(7Z,10Z,13Z,16Z,19Z)); TG(20:5(5Z,8Z,11Z,14Z,17Z)/O-18:0/22:6(4Z,7Z,10Z,13Z,16Z,19Z)); TG(22:5(7Z,10Z,13Z,16Z,19Z)/14:0/22:5(7Z,10Z,13Z,16Z,19Z)); TG(22:5(7Z,10Z,13Z,16Z,19Z)/14:0/22:6(4Z,7Z,10Z,13Z,16Z,19Z)); TG(22:5(7Z,10Z,13Z,16Z,19Z)/14:0/O-18:0); TG(22:5(7Z,10Z,13Z,16Z,19Z)/15:0/22:5(7Z,10Z,13Z,16Z,19Z)); TG(22:5(7Z,10Z,13Z,16Z,19Z)/15:0/22:6(4Z,7Z,10Z,13Z,16Z,19Z)); TG(22:5(7Z,10Z,13Z,16Z,19Z)/15:0/O-18:0); TG(22:5(7Z,10Z,13Z,16Z,19Z)/16:0/O-18:0); TG(22:5(7Z,10Z,13Z,16Z,19Z)/18:0/22:5(7Z,10Z,13Z,16Z,19Z)); TG(22:5(7Z,10Z,13Z,16Z,19Z)/18:0/22:6(4Z,7Z,10Z,13Z,16Z,19Z)); TG(22:5(7Z,10Z,13Z,16Z,19Z)/18:0/O-18:0); TG(22:5(7Z,10Z,13Z,16Z,19Z)/20:0/22:5(7Z,10Z,13Z,16Z,19Z)); TG(22:5(7Z,10Z,13Z,16Z,19Z)/20:0/22:6(4Z,7Z,10Z,13Z,16Z,19Z)); TG(22:5(7Z,10Z,13Z,16Z,19Z)/20:0/O-18:0); TG(22:5(7Z,10Z,13Z,16Z,19Z)/22:0/22:5(7Z,10Z,13Z,16Z,19Z)); TG(22:5(7Z,10Z,13Z,16Z,19Z)/22:0/22:6(4Z,7Z,10Z,13Z,16Z,19Z)); TG(22:5(7Z,10Z,13Z,16Z,19Z)/22:0/O-18:0); TG(22:5(7Z,10Z,13Z,16Z,19Z)/24:0/22:5(7Z,10Z,13Z,16Z,19Z)); TG(22:5(7Z,10Z,13Z,16Z,19Z)/24:0/22:6(4Z,7Z,10Z,13Z,16Z,19Z)); TG(22:5(7Z,10Z,13Z,16Z,19Z)/24:0/O-18:0); TG(22:5(7Z,10Z,13Z,16Z,19Z)/14:1(9Z)/22:5(7Z,10Z,13Z,16Z,19Z)); TG(22:5(7Z,10Z,13Z,16Z,19Z)/14:1(9Z)/22:6(4Z,7Z,10Z,13Z,16Z,19Z)); TG(22:5(7Z,10Z,13Z,16Z,19Z)/14:1(9Z)/O-18:0); TG(22:5(7Z,10Z,13Z,16Z,19Z)/16:1(9Z)/22:5(7Z,10Z,13Z,16Z,19Z)); TG(22:5(7Z,10Z,13Z,16Z,19Z)/16:1(9Z)/22:6(4Z,7Z,10Z,13Z,16Z,19Z)); TG(22:5(7Z,10Z,13Z,16Z,19Z)/16:1(9Z)/O-18:0); TG(22:5(7Z,10Z,13Z,16Z,19Z)/18:1(11Z)/22:5(7Z,10Z,13Z,16Z,19Z)); TG(22:5(7Z,10Z,13Z,16Z,19Z)/18:1(11Z)/22:6(4Z,7Z,10Z,13Z,16Z,19Z)); TG(22:5(7Z,10Z,13Z,16Z,19Z)/18:1(11Z)/O-18:0); TG(22:5(7Z,10Z,13Z,16Z,19Z)/18:1(9Z)/O-18:0); TG(22:5(7Z,10Z,13Z,16Z,19Z)/20:1(11Z)/22:5(7Z,10Z,13Z,16Z,19Z)); TG(22:5(7Z,10Z,13Z,16Z,19Z)/20:1(11Z)/22:6(4Z,7Z,10Z,13Z,16Z,19Z)); TG(22:5(7Z,10Z,13Z,16Z,19Z)/20:1(11Z)/O-18:0); TG(22:5(7Z,10Z,13Z,16Z,19Z)/20:3(5Z,8Z,11Z)/22:5(7Z,10Z,13Z,16Z,19Z)); TG(22:5(7Z,10Z,13Z,16Z,19Z)/20:3(5Z,8Z,11Z)/22:6(4Z,7Z,10Z,13Z,16Z,19Z)); TG(22:5(7Z,10Z,13Z,16Z,19Z)/20:3(5Z,8Z,11Z)/O-18:0); TG(22:5(7Z,10Z,13Z,16Z,19Z)/22:1(13Z)/22:5(7Z,10Z,13Z,16Z,19Z)); TG(22:5(7Z,10Z,13Z,16Z,19Z)/22:1(13Z)/22:6(4Z,7Z,10Z,13Z,16Z,19Z)); TG(22:5(7Z,10Z,13Z,16Z,19Z)/22:1(13Z)/O-18:0); TG(22:5(7Z,10Z,13Z,16Z,19Z)/24:1(15Z)/22:5(7Z,10Z,13Z,16Z,19Z)); TG(22:5(7Z,10Z,13Z,16Z,19Z)/24:1(15Z)/22:6(4Z,7Z,10Z,13Z,16Z,19Z)); TG(22:5(7Z,10Z,13Z,16Z,19Z)/24:1(15Z)/O-18:0); TG(22:5(7Z,10Z,13Z,16Z,19Z)/18:2(9Z,12Z)/O-18:0); TG(22:5(7Z,10Z,13Z,16Z,19Z)/18:3(6Z,9Z,12Z)/22:5(7Z,10Z,13Z,16Z,19Z)); TG(22:5(7Z,10Z,13Z,16Z,19Z)/18:3(6Z,9Z,12Z)/22:6(4Z,7Z,10Z,13Z,16Z,19Z)); TG(22:5(7Z,10Z,13Z,16Z,19Z)/18:3(6Z,9Z,12Z)/O-18:0); TG(22:5(7Z,10Z,13Z,16Z,19Z)/20:2n6/22:5(7Z,10Z,13Z,16Z,19Z)); TG(22:5(7Z,10Z,13Z,16Z,19Z)/20:2n6/22:6(4Z,7Z,10Z,13Z,16Z,19Z)); TG(22:5(7Z,10Z,13Z,16Z,19Z)/20:2n6/O-18:0); TG(22:5(7Z,10Z,13Z,16Z,19Z)/20:3n6/22:5(7Z,10Z,13Z,16Z,19Z)); TG(22:5(7Z,10Z,13Z,16Z,19Z)/20:3n6/22:6(4Z,7Z,10Z,13Z,16Z,19Z)); TG(22:5(7Z,10Z,13Z,16Z,19Z)/20:3n6/O-18:0); TG(22:5(7Z,10Z,13Z,16Z,19Z)/20:4(5Z,8Z,11Z,14Z)/O-18:0); TG(22:5(7Z,10Z,13Z,16Z,19Z)/22:2(13Z,16Z)/22:5(7Z,10Z,13Z,16Z,19Z)); TG(22:5(7Z,10Z,13Z,16Z,19Z)/22:2(13Z,16Z)/22:6(4Z,7Z,10Z,13Z,16Z,19Z)); TG(22:5(7Z,10Z,13Z,16Z,19Z)/22:2(13Z,16Z)/O-18:0); TG(22:5(7Z,10Z,13Z,16Z,19Z)/22:4(7Z,10Z,13Z,16Z)/22:5(7Z,10Z,13Z,16Z,19Z)); TG(22:5(7Z,10Z,13Z,16Z,19Z)/22:4(7Z,10Z,13Z,16Z)/22:6(4Z,7Z,10Z,13Z,16Z,19Z)); TG(22:5(7Z,10Z,13Z,16Z,19Z)/22:4(7Z,10Z,13Z,16Z)/O-18:0); TG(22:5(7Z,10Z,13Z,16Z,19Z)/22:5(4Z,7Z,10Z,13Z,16Z)/22:5(7Z,10Z,13Z,16Z,19Z)); TG(22:5(7Z,10Z,13Z,16Z,19Z)/22:5(4Z,7Z,10Z,13Z,16Z)/22:6(4Z,7Z,10Z,13Z,16Z,19Z)); TG(22:5(7Z,10Z,13Z,16Z,19Z)/22:5(4Z,7Z,10Z,13Z,16Z)/O-18:0); TG(22:5(7Z,10Z,13Z,16Z,19Z)/18:3(9Z,12Z,15Z)/O-18:0); TG(22:5(7Z,10Z,13Z,16Z,19Z)/18:4(6Z,9Z,12Z,15Z)/22:5(7Z,10Z,13Z,16Z,19Z)); TG(22:5(7Z,10Z,13Z,16Z,19Z)/18:4(6Z,9Z,12Z,15Z)/22:6(4Z,7Z,10Z,13Z,16Z,19Z)); TG(22:5(7Z,10Z,13Z,16Z,19Z)/18:4(6Z,9Z,12Z,15Z)/O-18:0); TG(22:5(7Z,10Z,13Z,16Z,19Z)/20:4(8Z,11Z,14Z,17Z)/22:5(7Z,10Z,13Z,16Z,19Z)); TG(22:5(7Z,10Z,13Z,16Z,19Z)/20:4(8Z,11Z,14Z,17Z)/22:6(4Z,7Z,10Z,13Z,16Z,19Z)); TG(22:5(7Z,10Z,13Z,16Z,19Z)/20:4(8Z,11Z,14Z,17Z)/O-18:0); TG(22:5(7Z,10Z,13Z,16Z,19Z)/20:5(5Z,8Z,11Z,14Z,17Z)/O-18:0); TG(22:5(7Z,10Z,13Z,16Z,19Z)/22:5(7Z,10Z,13Z,16Z,19Z)/22:5(7Z,10Z,13Z,16Z,19Z)); TG(22:5(7Z,10Z,13Z,16Z,19Z)/22:5(7Z,10Z,13Z,16Z,19Z)/O-18:0); TG(22:5(7Z,10Z,13Z,16Z,19Z)/22:6(4Z,7Z,10Z,13Z,16Z,19Z)/22:5(7Z,10Z,13Z,16Z,19Z)); TG(22:5(7Z,10Z,13Z,16Z,19Z)/22:6(4Z,7Z,10Z,13Z,16Z,19Z)/22:6(4Z,7Z,10Z,13Z,16Z,19Z)); TG(22:5(7Z,10Z,13Z,16Z,19Z)/22:6(4Z,7Z,10Z,13Z,16Z,19Z)/O-18:0); TG(22:5(7Z,10Z,13Z,16Z,19Z)/O-18:0/22:5(7Z,10Z,13Z,16Z,19Z)); TG(22:5(7Z,10Z,13Z,16Z,19Z)/O-18:0/22:6(4Z,7Z,10Z,13Z,16Z,19Z)); TG(22:6(4Z,7Z,10Z,13Z,16Z,19Z)/14:0/22:6(4Z,7Z,10Z,13Z,16Z,19Z)); TG(22:6(4Z,7Z,10Z,13Z,16Z,19Z)/14:0/O-18:0); TG(22:6(4Z,7Z,10Z,13Z,16Z,19Z)/15:0/22:6(4Z,7Z,10Z,13Z,16Z,19Z)); TG(22:6(4Z,7Z,10Z,13Z,16Z,19Z)/15:0/O-18:0); TG(22:6(4Z,7Z,10Z,13Z,16Z,19Z)/16:0/22:6(4Z,7Z,10Z,13Z,16Z,19Z)); TG(22:6(4Z,7Z,10Z,13Z,16Z,19Z)/16:0/O-18:0); TG(22:6(4Z,7Z,10Z,13Z,16Z,19Z)/18:0/O-18:0); TG(22:6(4Z,7Z,10Z,13Z,16Z,19Z)/20:0/22:6(4Z,7Z,10Z,13Z,16Z,19Z)); TG(22:6(4Z,7Z,10Z,13Z,16Z,19Z)/20:0/O-18:0); TG(22:6(4Z,7Z,10Z,13Z,16Z,19Z)/22:0/22:6(4Z,7Z,10Z,13Z,16Z,19Z)); TG(22:6(4Z,7Z,10Z,13Z,16Z,19Z)/22:0/O-18:0); TG(22:6(4Z,7Z,10Z,13Z,16Z,19Z)/24:0/22:6(4Z,7Z,10Z,13Z,16Z,19Z)); TG(22:6(4Z,7Z,10Z,13Z,16Z,19Z)/24:0/O-18:0); TG(22:6(4Z,7Z,10Z,13Z,16Z,19Z)/14:1(9Z)/22:6(4Z,7Z,10Z,13Z,16Z,19Z)); TG(22:6(4Z,7Z,10Z,13Z,16Z,19Z)/14:1(9Z)/O-18:0); TG(22:6(4Z,7Z,10Z,13Z,16Z,19Z)/16:1(9Z)/O-18:0); TG(22:6(4Z,7Z,10Z,13Z,16Z,19Z)/18:1(11Z)/22:6(4Z,7Z,10Z,13Z,16Z,19Z)); TG(22:6(4Z,7Z,10Z,13Z,16Z,19Z)/18:1(11Z)/O-18:0); TG(22:6(4Z,7Z,10Z,13Z,16Z,19Z)/18:1(9Z)/22:6(4Z,7Z,10Z,13Z,16Z,19Z)); TG(22:6(4Z,7Z,10Z,13Z,16Z,19Z)/18:1(9Z)/O-18:0); TG(22:6(4Z,7Z,10Z,13Z,16Z,19Z)/20:1(11Z)/22:6(4Z,7Z,10Z,13Z,16Z,19Z)); TG(22:6(4Z,7Z,10Z,13Z,16Z,19Z)/20:1(11Z)/O-18:0); TG(22:6(4Z,7Z,10Z,13Z,16Z,19Z)/20:3(5Z,8Z,11Z)/22:6(4Z,7Z,10Z,13Z,16Z,19Z)); TG(22:6(4Z,7Z,10Z,13Z,16Z,19Z)/20:3(5Z,8Z,11Z)/O-18:0); TG(22:6(4Z,7Z,10Z,13Z,16Z,19Z)/22:1(13Z)/22:6(4Z,7Z,10Z,13Z,16Z,19Z)); TG(22:6(4Z,7Z,10Z,13Z,16Z,19Z)/22:1(13Z)/O-18:0); TG(22:6(4Z,7Z,10Z,13Z,16Z,19Z)/24:1(15Z)/22:6(4Z,7Z,10Z,13Z,16Z,19Z)); TG(22:6(4Z,7Z,10Z,13Z,16Z,19Z)/24:1(15Z)/O-18:0); TG(22:6(4Z,7Z,10Z,13Z,16Z,19Z)/18:2(9Z,12Z)/O-18:0); TG(22:6(4Z,7Z,10Z,13Z,16Z,19Z)/18:3(6Z,9Z,12Z)/22:6(4Z,7Z,10Z,13Z,16Z,19Z)); TG(22:6(4Z,7Z,10Z,13Z,16Z,19Z)/18:3(6Z,9Z,12Z)/O-18:0); TG(22:6(4Z,7Z,10Z,13Z,16Z,19Z)/20:2n6/22:6(4Z,7Z,10Z,13Z,16Z,19Z)); TG(22:6(4Z,7Z,10Z,13Z,16Z,19Z)/20:2n6/O-18:0); TG(22:6(4Z,7Z,10Z,13Z,16Z,19Z)/20:3n6/22:6(4Z,7Z,10Z,13Z,16Z,19Z)); TG(22:6(4Z,7Z,10Z,13Z,16Z,19Z)/20:3n6/O-18:0); TG(22:6(4Z,7Z,10Z,13Z,16Z,19Z)/20:4(5Z,8Z,11Z,14Z)/O-18:0); TG(22:6(4Z,7Z,10Z,13Z,16Z,19Z)/22:2(13Z,16Z)/22:6(4Z,7Z,10Z,13Z,16Z,19Z)); TG(22:6(4Z,7Z,10Z,13Z,16Z,19Z)/22:2(13Z,16Z)/O-18:0); TG(22:6(4Z,7Z,10Z,13Z,16Z,19Z)/22:4(7Z,10Z,13Z,16Z)/22:6(4Z,7Z,10Z,13Z,16Z,19Z)); TG(22:6(4Z,7Z,10Z,13Z,16Z,19Z)/22:4(7Z,10Z,13Z,16Z)/O-18:0); TG(22:6(4Z,7Z,10Z,13Z,16Z,19Z)/22:5(4Z,7Z,10Z,13Z,16Z)/22:6(4Z,7Z,10Z,13Z,16Z,19Z)); TG(22:6(4Z,7Z,10Z,13Z,16Z,19Z)/22:5(4Z,7Z,10Z,13Z,16Z)/O-18:0); TG(22:6(4Z,7Z,10Z,13Z,16Z,19Z)/18:3(9Z,12Z,15Z)/O-18:0); TG(22:6(4Z,7Z,10Z,13Z,16Z,19Z)/18:4(6Z,9Z,12Z,15Z)/22:6(4Z,7Z,10Z,13Z,16Z,19Z)); TG(22:6(4Z,7Z,10Z,13Z,16Z,19Z)/18:4(6Z,9Z,12Z,15Z)/O-18:0); TG(22:6(4Z,7Z,10Z,13Z,16Z,19Z)/20:4(8Z,11Z,14Z,17Z)/22:6(4Z,7Z,10Z,13Z,16Z,19Z)); TG(22:6(4Z,7Z,10Z,13Z,16Z,19Z)/20:4(8Z,11Z,14Z,17Z)/O-18:0); TG(22:6(4Z,7Z,10Z,13Z,16Z,19Z)/20:5(5Z,8Z,11Z,14Z,17Z)/O-18:0); TG(22:6(4Z,7Z,10Z,13Z,16Z,19Z)/22:5(7Z,10Z,13Z,16Z,19Z)/O-18:0); TG(22:6(4Z,7Z,10Z,13Z,16Z,19Z)/22:6(4Z,7Z,10Z,13Z,16Z,19Z)/O-18:0); TG(22:6(4Z,7Z,10Z,13Z,16Z,19Z)/O-18:0/22:6(4Z,7Z,10Z,13Z,16Z,19Z)); DG(14:0/0:0/14:0); DG(14:0/0:0/15:0); DG(14:0/0:0/16:0); DG(14:0/0:0/18:0); DG(14:0/0:0/20:0); DG(14:0/0:0/22:0); DG(14:0/0:0/24:0); DG(14:0/0:0/14:1n5); DG(14:0/0:0/16:1n7); DG(14:0/0:0/18:1n7); DG(14:0/0:0/18:1n9); DG(14:0/0:0/20:1n9); DG(14:0/0:0/20:3n9); DG(14:0/0:0/22:1n9); DG(14:0/0:0/24:1n9); DG(14:0/0:0/18:2n6); DG(14:0/0:0/18:3n6); DG(14:0/0:0/20:2n6); DG(14:0/0:0/20:3n6); DG(14:0/0:0/20:4n6); DG(14:0/0:0/22:2n6); DG(14:0/0:0/22:4n6); DG(14:0/0:0/22:5n6); DG(14:0/0:0/18:3n3); DG(14:0/0:0/18:4n3); DG(14:0/0:0/20:4n3); DG(14:0/0:0/20:5n3); DG(14:0/0:0/22:5n3); DG(14:0/0:0/22:6n3); DG(15:0/0:0/15:0); DG(15:0/0:0/16:0); DG(15:0/0:0/18:0); DG(15:0/0:0/20:0); DG(15:0/0:0/22:0); DG(15:0/0:0/24:0); DG(15:0/0:0/14:1n5); DG(15:0/0:0/16:1n7); DG(15:0/0:0/18:1n7); DG(15:0/0:0/18:1n9); DG(15:0/0:0/20:1n9); DG(15:0/0:0/20:3n9); DG(15:0/0:0/22:1n9); DG(15:0/0:0/24:1n9); DG(15:0/0:0/18:2n6); DG(15:0/0:0/18:3n6); DG(15:0/0:0/20:2n6); DG(15:0/0:0/20:3n6); DG(15:0/0:0/20:4n6); DG(15:0/0:0/22:2n6); DG(15:0/0:0/22:4n6); DG(15:0/0:0/22:5n6); DG(15:0/0:0/18:3n3); DG(15:0/0:0/18:4n3); DG(15:0/0:0/20:4n3); DG(15:0/0:0/20:5n3); DG(15:0/0:0/22:5n3); DG(15:0/0:0/22:6n3); DG(16:0/0:0/18:0); DG(16:0/0:0/20:0); DG(16:0/0:0/22:0); DG(16:0/0:0/24:0); DG(16:0/0:0/14:1n5); DG(16:0/0:0/16:1n7); DG(16:0/0:0/18:1n7); DG(16:0/0:0/18:1n9); DG(16:0/0:0/20:1n9); DG(16:0/0:0/20:3n9); DG(16:0/0:0/22:1n9); DG(16:0/0:0/24:1n9); DG(16:0/0:0/18:2n6); DG(16:0/0:0/18:3n6); DG(16:0/0:0/20:2n6); DG(16:0/0:0/20:3n6); DG(16:0/0:0/20:4n6); DG(16:0/0:0/22:2n6); DG(16:0/0:0/22:4n6); DG(16:0/0:0/22:5n6); DG(16:0/0:0/18:3n3); DG(16:0/0:0/18:4n3); DG(16:0/0:0/20:4n3); DG(16:0/0:0/20:5n3); DG(16:0/0:0/22:5n3); DG(16:0/0:0/22:6n3); DG(18:0/0:0/18:0); DG(18:0/0:0/20:0); DG(18:0/0:0/22:0); DG(18:0/0:0/24:0); DG(18:0/0:0/14:1n5); DG(18:0/0:0/16:1n7); DG(18:0/0:0/18:1n7); DG(18:0/0:0/18:1n9); DG(18:0/0:0/20:1n9); DG(18:0/0:0/20:3n9); DG(18:0/0:0/22:1n9); DG(18:0/0:0/24:1n9); DG(18:0/0:0/18:2n6); DG(18:0/0:0/18:3n6); DG(18:0/0:0/20:2n6); DG(18:0/0:0/20:3n6); DG(18:0/0:0/20:4n6); DG(18:0/0:0/22:2n6); DG(18:0/0:0/22:4n6); DG(18:0/0:0/22:5n6); DG(18:0/0:0/18:3n3); DG(18:0/0:0/18:4n3); DG(18:0/0:0/20:4n3); DG(18:0/0:0/20:5n3); DG(18:0/0:0/22:5n3); DG(18:0/0:0/22:6n3); DG(20:0/0:0/20:0); DG(20:0/0:0/22:0); DG(20:0/0:0/24:0); DG(20:0/0:0/14:1n5); DG(20:0/0:0/16:1n7); DG(20:0/0:0/18:1n7); DG(20:0/0:0/18:1n9); DG(20:0/0:0/20:1n9); DG(20:0/0:0/20:3n9); DG(20:0/0:0/22:1n9); DG(20:0/0:0/24:1n9); DG(20:0/0:0/18:2n6); DG(20:0/0:0/18:3n6); DG(20:0/0:0/20:2n6); DG(20:0/0:0/20:3n6); DG(20:0/0:0/20:4n6); DG(20:0/0:0/22:2n6); DG(20:0/0:0/22:4n6); DG(20:0/0:0/22:5n6); DG(20:0/0:0/18:3n3); DG(20:0/0:0/18:4n3); DG(20:0/0:0/20:4n3); DG(20:0/0:0/20:5n3); DG(20:0/0:0/22:5n3); DG(20:0/0:0/22:6n3); DG(22:0/0:0/22:0); DG(22:0/0:0/24:0); DG(22:0/0:0/14:1n5); DG(22:0/0:0/16:1n7); DG(22:0/0:0/18:1n7); DG(22:0/0:0/18:1n9); DG(22:0/0:0/20:1n9); DG(22:0/0:0/20:3n9); DG(22:0/0:0/22:1n9); DG(22:0/0:0/24:1n9); DG(22:0/0:0/18:2n6); DG(22:0/0:0/18:3n6); DG(22:0/0:0/20:2n6); DG(22:0/0:0/20:3n6); DG(22:0/0:0/20:4n6); DG(22:0/0:0/22:2n6); DG(22:0/0:0/22:4n6); DG(22:0/0:0/22:5n6); DG(22:0/0:0/18:3n3); DG(22:0/0:0/18:4n3); DG(22:0/0:0/20:4n3); DG(22:0/0:0/20:5n3); DG(22:0/0:0/22:5n3); DG(22:0/0:0/22:6n3); DG(24:0/0:0/24:0); DG(24:0/0:0/14:1n5); DG(24:0/0:0/16:1n7); DG(24:0/0:0/18:1n7); DG(24:0/0:0/18:1n9); DG(24:0/0:0/20:1n9); DG(24:0/0:0/20:3n9); DG(24:0/0:0/22:1n9); DG(24:0/0:0/24:1n9); DG(24:0/0:0/18:2n6); DG(24:0/0:0/18:3n6); DG(24:0/0:0/20:2n6); DG(24:0/0:0/20:3n6); DG(24:0/0:0/20:4n6); DG(24:0/0:0/22:2n6); DG(24:0/0:0/22:4n6); DG(24:0/0:0/22:5n6); DG(24:0/0:0/18:3n3); DG(24:0/0:0/18:4n3); DG(24:0/0:0/20:4n3); DG(24:0/0:0/20:5n3); DG(24:0/0:0/22:5n3); DG(24:0/0:0/22:6n3); DG(14:1n5/0:0/14:1n5); DG(14:1n5/0:0/16:1n7); DG(14:1n5/0:0/18:1n7); DG(14:1n5/0:0/18:1n9); DG(14:1n5/0:0/20:1n9); DG(14:1n5/0:0/20:3n9); DG(14:1n5/0:0/22:1n9); DG(14:1n5/0:0/24:1n9); DG(14:1n5/0:0/18:2n6); DG(14:1n5/0:0/18:3n6); DG(14:1n5/0:0/20:2n6); DG(14:1n5/0:0/20:3n6); DG(14:1n5/0:0/20:4n6); DG(14:1n5/0:0/22:2n6); DG(14:1n5/0:0/22:4n6); DG(14:1n5/0:0/22:5n6); DG(14:1n5/0:0/18:3n3); DG(14:1n5/0:0/18:4n3); DG(14:1n5/0:0/20:4n3); DG(14:1n5/0:0/20:5n3); DG(14:1n5/0:0/22:5n3); DG(14:1n5/0:0/22:6n3); DG(16:1n7/0:0/16:1n7); DG(16:1n7/0:0/18:1n7); DG(16:1n7/0:0/18:1n9); DG(16:1n7/0:0/20:1n9); DG(16:1n7/0:0/20:3n9); DG(16:1n7/0:0/22:1n9); DG(16:1n7/0:0/24:1n9); DG(16:1n7/0:0/18:2n6); DG(16:1n7/0:0/18:3n6); DG(16:1n7/0:0/20:2n6); DG(16:1n7/0:0/20:3n6); DG(16:1n7/0:0/20:4n6); DG(16:1n7/0:0/22:2n6); DG(16:1n7/0:0/22:4n6); DG(16:1n7/0:0/22:5n6); DG(16:1n7/0:0/18:3n3); DG(16:1n7/0:0/18:4n3); DG(16:1n7/0:0/20:4n3); DG(16:1n7/0:0/20:5n3); DG(16:1n7/0:0/22:5n3); DG(16:1n7/0:0/22:6n3); DG(18:1n7/0:0/18:1n7); DG(18:1n7/0:0/18:1n9); DG(18:1n7/0:0/20:1n9); DG(18:1n7/0:0/20:3n9); DG(18:1n7/0:0/22:1n9); DG(18:1n7/0:0/24:1n9); DG(18:1n7/0:0/18:2n6); DG(18:1n7/0:0/18:3n6); DG(18:1n7/0:0/20:2n6); DG(18:1n7/0:0/20:3n6); DG(18:1n7/0:0/20:4n6); DG(18:1n7/0:0/22:2n6); DG(18:1n7/0:0/22:4n6); DG(18:1n7/0:0/22:5n6); DG(18:1n7/0:0/18:3n3); DG(18:1n7/0:0/18:4n3); DG(18:1n7/0:0/20:4n3); DG(18:1n7/0:0/20:5n3); DG(18:1n7/0:0/22:5n3); DG(18:1n7/0:0/22:6n3); DG(18:1n9/0:0/18:1n9); DG(18:1n9/0:0/20:1n9); DG(18:1n9/0:0/20:3n9); DG(18:1n9/0:0/22:1n9); DG(18:1n9/0:0/24:1n9); DG(18:1n9/0:0/18:2n6); DG(18:1n9/0:0/18:3n6); DG(18:1n9/0:0/20:2n6); DG(18:1n9/0:0/20:3n6); DG(18:1n9/0:0/20:4n6); DG(18:1n9/0:0/22:2n6); DG(18:1n9/0:0/22:4n6); DG(18:1n9/0:0/22:5n6); DG(18:1n9/0:0/18:3n3); DG(18:1n9/0:0/18:4n3); DG(18:1n9/0:0/20:4n3); DG(18:1n9/0:0/20:5n3); DG(18:1n9/0:0/22:5n3); DG(18:1n9/0:0/22:6n3); DG(20:1n9/0:0/20:1n9); DG(20:1n9/0:0/20:3n9); DG(20:1n9/0:0/22:1n9); DG(20:1n9/0:0/24:1n9); DG(20:1n9/0:0/18:2n6); DG(20:1n9/0:0/18:3n6); DG(20:1n9/0:0/20:2n6); DG(20:1n9/0:0/20:3n6); DG(20:1n9/0:0/20:4n6); DG(20:1n9/0:0/22:2n6); DG(20:1n9/0:0/22:4n6); DG(20:1n9/0:0/22:5n6); DG(20:1n9/0:0/18:3n3); DG(20:1n9/0:0/18:4n3); DG(20:1n9/0:0/20:4n3); DG(20:1n9/0:0/20:5n3); DG(20:1n9/0:0/22:5n3); DG(20:1n9/0:0/22:6n3); DG(20:3n9/0:0/20:3n9); DG(20:3n9/0:0/22:1n9); DG(20:3n9/0:0/24:1n9); DG(20:3n9/0:0/18:2n6); DG(20:3n9/0:0/18:3n6); DG(20:3n9/0:0/20:2n6); DG(20:3n9/0:0/20:3n6); DG(20:3n9/0:0/20:4n6); DG(20:3n9/0:0/22:2n6); DG(20:3n9/0:0/22:4n6); DG(20:3n9/0:0/22:5n6); DG(20:3n9/0:0/18:3n3); DG(20:3n9/0:0/18:4n3); DG(20:3n9/0:0/20:4n3); DG(20:3n9/0:0/20:5n3); DG(20:3n9/0:0/22:5n3); DG(20:3n9/0:0/22:6n3); DG(22:1n9/0:0/22:1n9); DG(22:1n9/0:0/24:1n9); DG(22:1n9/0:0/18:2n6); DG(22:1n9/0:0/18:3n6); DG(22:1n9/0:0/20:2n6); DG(22:1n9/0:0/20:3n6); DG(22:1n9/0:0/20:4n6); DG(22:1n9/0:0/22:2n6); DG(22:1n9/0:0/22:4n6); DG(22:1n9/0:0/22:5n6); DG(22:1n9/0:0/18:3n3); DG(22:1n9/0:0/18:4n3); DG(22:1n9/0:0/20:4n3); DG(22:1n9/0:0/20:5n3); DG(22:1n9/0:0/22:5n3); DG(22:1n9/0:0/22:6n3); DG(24:1n9/0:0/24:1n9); DG(24:1n9/0:0/18:2n6); DG(24:1n9/0:0/18:3n6); DG(24:1n9/0:0/20:2n6); DG(24:1n9/0:0/20:3n6); DG(24:1n9/0:0/20:4n6); DG(24:1n9/0:0/22:2n6); DG(24:1n9/0:0/22:4n6); DG(24:1n9/0:0/22:5n6); DG(24:1n9/0:0/18:3n3); DG(24:1n9/0:0/18:4n3); DG(24:1n9/0:0/20:4n3); DG(24:1n9/0:0/20:5n3); DG(24:1n9/0:0/22:5n3); DG(24:1n9/0:0/22:6n3); DG(18:2n6/0:0/18:2n6); DG(18:2n6/0:0/18:3n6); DG(18:2n6/0:0/20:2n6); DG(18:2n6/0:0/20:3n6); DG(18:2n6/0:0/20:4n6); DG(18:2n6/0:0/22:2n6); DG(18:2n6/0:0/22:4n6); DG(18:2n6/0:0/22:5n6); DG(18:2n6/0:0/18:3n3); DG(18:2n6/0:0/18:4n3); DG(18:2n6/0:0/20:4n3); DG(18:2n6/0:0/20:5n3); DG(18:2n6/0:0/22:5n3); DG(18:2n6/0:0/22:6n3); DG(18:3n6/0:0/18:3n6); DG(18:3n6/0:0/20:2n6); DG(18:3n6/0:0/20:3n6); DG(18:3n6/0:0/20:4n6); DG(18:3n6/0:0/22:2n6); DG(18:3n6/0:0/22:4n6); DG(18:3n6/0:0/22:5n6); DG(18:3n6/0:0/18:3n3); DG(18:3n6/0:0/18:4n3); DG(18:3n6/0:0/20:4n3); DG(18:3n6/0:0/20:5n3); DG(18:3n6/0:0/22:5n3); DG(18:3n6/0:0/22:6n3); DG(20:2n6/0:0/20:2n6); DG(20:2n6/0:0/20:3n6); DG(20:2n6/0:0/20:4n6); DG(20:2n6/0:0/22:2n6); DG(20:2n6/0:0/22:4n6); DG(20:2n6/0:0/22:5n6); DG(20:2n6/0:0/18:3n3); DG(20:2n6/0:0/18:4n3); DG(20:2n6/0:0/20:4n3); DG(20:2n6/0:0/20:5n3); DG(20:2n6/0:0/22:5n3); DG(20:2n6/0:0/22:6n3); DG(20:3n6/0:0/20:3n6); DG(20:3n6/0:0/20:4n6); DG(20:3n6/0:0/22:2n6); DG(20:3n6/0:0/22:4n6); DG(20:3n6/0:0/22:5n6); DG(20:3n6/0:0/18:3n3); DG(20:3n6/0:0/18:4n3); DG(20:3n6/0:0/20:4n3); DG(20:3n6/0:0/20:5n3); DG(20:3n6/0:0/22:5n3); DG(20:3n6/0:0/22:6n3); DG(20:4n6/0:0/20:4n6); DG(20:4n6/0:0/22:2n6); DG(20:4n6/0:0/22:4n6); DG(20:4n6/0:0/22:5n6); DG(20:4n6/0:0/18:3n3); DG(20:4n6/0:0/18:4n3); DG(20:4n6/0:0/20:4n3); DG(20:4n6/0:0/20:5n3); DG(20:4n6/0:0/22:5n3); DG(20:4n6/0:0/22:6n3); DG(22:2n6/0:0/22:2n6); DG(22:2n6/0:0/22:4n6); DG(22:2n6/0:0/22:5n6); DG(22:2n6/0:0/18:3n3); DG(22:2n6/0:0/18:4n3); DG(22:2n6/0:0/20:4n3); DG(22:2n6/0:0/20:5n3); DG(22:2n6/0:0/22:5n3); DG(22:2n6/0:0/22:6n3); DG(22:4n6/0:0/22:4n6); DG(22:4n6/0:0/22:5n6); DG(22:4n6/0:0/18:3n3); DG(22:4n6/0:0/18:4n3); DG(22:4n6/0:0/20:4n3); DG(22:4n6/0:0/20:5n3); DG(22:4n6/0:0/22:5n3); DG(22:4n6/0:0/22:6n3); DG(22:5n6/0:0/22:5n6); DG(22:5n6/0:0/18:3n3); DG(22:5n6/0:0/18:4n3); DG(22:5n6/0:0/20:4n3); DG(22:5n6/0:0/20:5n3); DG(22:5n6/0:0/22:5n3); DG(22:5n6/0:0/22:6n3); DG(18:3n3/0:0/18:3n3); DG(18:3n3/0:0/18:4n3); DG(18:3n3/0:0/20:4n3); DG(18:3n3/0:0/20:5n3); DG(18:3n3/0:0/22:5n3); DG(18:3n3/0:0/22:6n3); DG(18:4n3/0:0/18:4n3); DG(18:4n3/0:0/20:4n3); DG(18:4n3/0:0/20:5n3); DG(18:4n3/0:0/22:5n3); DG(18:4n3/0:0/22:6n3); DG(20:4n3/0:0/20:4n3); DG(20:4n3/0:0/20:5n3); DG(20:4n3/0:0/22:5n3); DG(20:4n3/0:0/22:6n3); DG(20:5n3/0:0/20:5n3); DG(20:5n3/0:0/22:5n3); DG(20:5n3/0:0/22:6n3); DG(22:5n3/0:0/22:5n3); DG(22:5n3/0:0/22:6n3); DG(22:6n3/0:0/22:6n3)

## Pathways
Fat digestion and absorption (map04975); Glycerolipid metabolism (map00561); Pancreatic secretion (map04972)

## Gene Ontology
Biological process: response to peptide hormone stimulus; pancreas development; lipid metabolic process; response to glucocorticoid stimulus
Cellular component: extracellular region
Function: carboxylesterase activity; hydrolase activity; catalytic activity; hydrolase activity, acting on ester bonds; triglyceride lipase activity
Molecular function: triglyceride lipase activity; calcium ion binding
Process: metabolic process; primary metabolic process; lipid metabolic process

## References
PMID 15489334, PMID 17974005, PMID 16959974, PMID 1379598